A KEGG organism pathway
Organism: Pseudomonas sp. TCU-HL1 (Prokaryotes > Bacteria > other Gammaproteobacteria > Pseudomonas)
Projected from a reference pathway through KEGG orthologs, so not all of it need apply to this organism.

Interactions and regulation (reference wiring, genes placed by orthology):
THL1_1669 [fruB] activates THL1_1671 [fruA] by phosphorylation.
THL1_1670 [fruK] is linked to beta-D-Fructose 1,6-bisphosphate (relation type not given).
THL1_290 [ptsP] activates THL1_1069 [ptsO] by phosphorylation.
THL1_1069 [ptsO] activates THL1_1071 [ptsN] by phosphorylation.
Nitrogen is linked to THL1_1071 [ptsN] (relation type not given).

Genes:
THL1_1669: PTS fructose transporter subunit IIA [K23993; EC 2.7.3.9, 2.7.1.202]
THL1_1671: PTS fructose transporter subunit IIBC [K02770; EC 2.7.1.202]
THL1_1670: 1-phosphofructokinase [K00882; EC 2.7.1.56]
THL1_290: phosphoenolpyruvate--protein phosphotransferase [K08484; EC 2.7.3.9]
THL1_1069: phosphocarrier protein HPr [K08485]
THL1_1071: PTS fructose transporter subunit IIA [K02806; EC 2.7.1.-]

This pathway is Phosphotransferase system (PTS) - Pseudomonas sp. TCU-HL1.
KEGG pathway pset02060
Class: Environmental Information Processing > Membrane transport
